A KEGG organism pathway
Organism: Rhodococcus sp. W8901 (Prokaryotes > Bacteria > Actinomycetota > Rhodococcus)
The steps and any description are KEGG's general ones. This genome's genes are matched to them by orthology.
Only part of this genome's gene assignments is listed here.

[Genes]
cysE (HUN07_23465): serine O-acetyltransferase [K00640; EC 2.3.1.30]
HUN07_12350: glycosyltransferase [K11936; EC 2.4.1.-]

Name of this pathway: Exopolysaccharide biosynthesis - Rhodococcus sp. W8901
KEGG pathway rhwq00543
Class: Metabolism > Glycan biosynthesis and metabolism
